A KEGG organism pathway
Organism: Thermoanaerobacterium saccharolyticum (Prokaryotes > Bacteria > Clostridia > Thermoanaerobacterium) (part 5 of 5)
The steps and any description are KEGG's general ones. This genome's genes are matched to them by orthology.

Further reactions
- dTTP <=> dTMP. dTTP + H2O <=> dTMP + Diphosphate (R11323, EC 3.6.1.-). Catalysed by nucleoside triphosphate pyrophosphatase: Tsac_2124.
- Thymidine <=> dTMP. dTMP + H2O <=> Thymidine + Orthophosphate (R01569, EC 3.1.3.5). Catalysed by 5'/3'-nucleotidase: Tsac_1882; 2',3'-cyclic-nucleotide 2'-phosphodiesterase / 3'-nucleotidase / 5'-nucleotidase: Tsac_0104.
- Biotin <=> Biotinyl-5'-AMP. ATP + Biotin <=> Diphosphate + Biotinyl-5'-AMP (R01074, EC 6.3.4.15). Catalysed by BirA family transcriptional regulator, biotin operon repressor / biotin---[acetyl-CoA-carboxylase] ligase: Tsac_1252.
- Biotinyl-5'-AMP <=> Holo-[carboxylase]. Biotinyl-5'-AMP + Apo-[carboxylase] <=> AMP + Holo-[carboxylase] (R05145, EC 6.3.4.15). Catalysed by BirA family transcriptional regulator, biotin operon repressor / biotin---[acetyl-CoA-carboxylase] ligase: Tsac_1252.
- ADP-glucose <=> alpha-Maltose 1-phosphate. ADP-glucose + D-Glucose 1-phosphate <=> ADP + alpha-Maltose 1-phosphate (R11530, EC 2.4.1.342). Catalysed by alpha-maltose-1-phosphate synthase: Tsac_0193.
- Starch <=> alpha-D-Glucose. Starch + H2O <=> D-Glucose + Starch (R01790, EC 3.2.1.3). Catalysed by glucoamylase: Tsac_1365.
- Starch <=> Dextrin. Starch <=> Dextrin + Maltose (R02112, EC 3.2.1.133). Catalysed by cyclomaltodextrinase / maltogenic alpha-amylase / neopullulanase: Tsac_1354.
- Starch <=> Cyclomaltodextrin (R11260, EC 2.4.1.19). Catalysed by cyclomaltodextrin glucanotransferase: Tsac_1346.
- Cyclomaltodextrin <=> Maltodextrin. Cyclomaltodextrin + H2O <=> Maltodextrin (R03122, EC 3.2.1.54). Catalysed by cyclomaltodextrinase / maltogenic alpha-amylase / neopullulanase: Tsac_1354.
- Maltodextrin <=> Maltose. Maltodextrin + H2O <=> Maltose (R11262, EC 3.2.1.133). Catalysed by cyclomaltodextrinase / maltogenic alpha-amylase / neopullulanase: Tsac_1354.
- Maltose <=> D-Glucose. Maltose + H2O <=> 2 D-Glucose (R00028, EC 3.2.1.20). Catalysed by alpha-glucosidase: Tsac_0764.
- Maltose <=> alpha-Maltose 1-phosphate. ATP + Maltose <=> ADP + alpha-Maltose 1-phosphate (R09945, EC 2.7.1.175). Catalysed by maltokinase: Tsac_0194.
- Naringenin <=> Naringenin 7-O-beta-D-glucoside. Naringenin 7-O-beta-D-glucoside + H2O <=> Naringenin + beta-D-Glucose (R13081, EC 3.2.1.21). Catalysed by beta-glucosidase: Tsac_0339, Tsac_2208.
- (S)-4-Hydroxymandelonitrile <=> Dhurrin. Dhurrin + H2O <=> (S)-4-Hydroxymandelonitrile + beta-D-Glucose (R10035, EC 3.2.1.21). Catalysed by beta-glucosidase: Tsac_0339, Tsac_2208.
- L-Ribulose 5-phosphate <=> L-Ribulose. ATP + L-Ribulose <=> ADP + L-Ribulose 5-phosphate (R02439, EC 2.7.1.16). Catalysed by L-ribulokinase: Tsac_1284.
- (GalNAc)2 (GlcA)1 (S)2 <=> DWA-2. G12336 + H2O <=> DWA-2 + N-Acetylgalactosamine 4-sulfate (R07825, EC 3.2.1.35). Catalysed by hyaluronoglucosaminidase: Tsac_2289.
- Propanoate <=> Propanoyl phosphate. ATP + Propanoate <=> ADP + Propanoyl phosphate (R01353, EC 2.7.2.1). Catalysed by acetate kinase: Tsac_1745.
- D-Tagatose 6-phosphate <=> D-Tagatose 1,6-bisphosphate. D-Tagatose 6-phosphate + ATP <=> D-Tagatose 1,6-bisphosphate + ADP (R03236, EC 2.7.1.11). Catalysed by 6-phosphofructokinase 1: Tsac_1362.
- D-Tagatose 1,6-bisphosphate <=> D-Glyceraldehyde 3-phosphate. D-Tagatose 1,6-bisphosphate <=> Glycerone phosphate + D-Glyceraldehyde 3-phosphate (R01069, EC 4.1.2.40). Catalysed by tagatose 1,6-diphosphate aldolase GatY/KbaY: Tsac_0260.
- D-Tagatose 6-phosphate <=> D-Tagatose 1,6-bisphosphate. CTP + D-Tagatose 6-phosphate <=> CDP + D-Tagatose 1,6-bisphosphate (R03237, EC 2.7.1.11). Catalysed by 6-phosphofructokinase 1: Tsac_1362.
- D-Tagatose 6-phosphate <=> D-Tagatose 1,6-bisphosphate. UTP + D-Tagatose 6-phosphate <=> UDP + D-Tagatose 1,6-bisphosphate (R03238, EC 2.7.1.11). Catalysed by 6-phosphofructokinase 1: Tsac_1362.
- D-Tagatose 6-phosphate <=> D-Tagatose 1,6-bisphosphate. ITP + D-Tagatose 6-phosphate <=> IDP + D-Tagatose 1,6-bisphosphate (R03239, EC 2.7.1.11). Catalysed by 6-phosphofructokinase 1: Tsac_1362.
- Glycerone <=> Glycerone phosphate. Phosphoenolpyruvate + Glycerone <=> Pyruvate + Glycerone phosphate (R01012, EC 2.7.1.121). Catalysed by phosphoenolpyruvate---glycerone phosphotransferase subunit DhaK: Tsac_1209; phosphoenolpyruvate---glycerone phosphotransferase subunit DhaL: Tsac_1210; phosphoenolpyruvate---glycerone phosphotransferase subunit DhaM: Tsac_1211.
- Putrescine <=> 4-Aminobutyraldehyde. Putrescine + 2-Oxoglutarate <=> 4-Aminobutyraldehyde + L-Glutamate (R01155, EC 2.6.1.82). Catalysed by putrescine aminotransferase: Tsac_0964.
- 5-Hydroxy-N-formylkynurenine <=> 5-Hydroxykynurenine. 5-Hydroxy-N-formylkynurenine + H2O <=> 5-Hydroxykynurenine + Formate (R04911, EC 3.5.1.9). Catalysed by arylformamidase: Tsac_1611.
- 3,4-Dihydroxymandelaldehyde <=> 3,4-Dihydroxyphenylethyleneglycol. 3,4-Dihydroxyphenylethyleneglycol + NAD+ <=> 3,4-Dihydroxymandelaldehyde + NADH + H+ (R04880, EC 1.1.1.1). Catalysed by alcohol dehydrogenase: Tsac_1049; acetaldehyde dehydrogenase / alcohol dehydrogenase: Tsac_0416.
- 3'-Phosphoadenylyl sulfate <=> Adenylyl sulfate. 3'-Phosphoadenylyl sulfate + H2O <=> Adenylyl sulfate + Orthophosphate (R00508, EC 3.1.3.7). Catalysed by bifunctional oligoribonuclease and PAP phosphatase NrnA: Tsac_1828.
- Galactitol <=> Galactitol 1-phosphate. Galactitol + Protein N(pi)-phospho-L-histidine <=> Galactitol 1-phosphate + Protein histidine (R05570, EC 2.7.1.200). Catalysed by galactitol PTS system EIIA component: Tsac_2316; galactitol PTS system EIIB component: Tsac_2315; galactitol PTS system EIIC component: Tsac_2314.
- D-Galactose <=> D-Tagatose (R13545, EC 5.3.1.4). Catalysed by L-arabinose isomerase: Tsac_1283.
- Arabinan <=> L-Arabinose. Arabinan + H2O <=> Arabinan + L-Arabinose (R01762, EC 3.2.1.55). Catalysed by alpha-L-arabinofuranosidase: Tsac_1278.
- Lactose <=> alpha-D-Glucose + D-Galactose. Lactose + H2O <=> alpha-D-Glucose + D-Galactose (R01678, EC 3.2.1.23). Catalysed by beta-galactosidase: Tsac_0148, Tsac_2322.
- Raffinose <=> Sucrose. Raffinose + H2O <=> D-Galactose + Sucrose (R01103, EC 3.2.1.22). Catalysed by alpha-galactosidase: Tsac_0697.
- Melibiose <=> D-Glucose. Melibiose + H2O <=> D-Galactose + D-Glucose (R01101, EC 3.2.1.22). Catalysed by alpha-galactosidase: Tsac_0697.
- D-Gal alpha 1->6D-Gal alpha 1->6D-Glucose <=> D-Galactose. D-Gal alpha 1->6D-Gal alpha 1->6D-Glucose + H2O <=> D-Galactose + Melibiose (R05549, EC 3.2.1.22). Catalysed by alpha-galactosidase: Tsac_0697.
- Raffinose <=> Stachyose. Stachyose + H2O <=> Raffinose + D-Galactose (R03634, EC 3.2.1.22). Catalysed by alpha-galactosidase: Tsac_0697.
- sn-Glycerol 3-phosphate <=> Glycerone phosphate. sn-Glycerol 3-phosphate + NAD+ <=> Glycerone phosphate + NADH + H+ (R00842, EC 1.1.1.94). Catalysed by glycerol-3-phosphate dehydrogenase (NAD(P)+): Tsac_1596.
- sn-Glycerol 3-phosphate <=> Glycerone phosphate. sn-Glycerol 3-phosphate + NADP+ <=> Glycerone phosphate + NADPH + H+ (R00844, EC 1.1.1.94). Catalysed by glycerol-3-phosphate dehydrogenase (NAD(P)+): Tsac_1596.
- sn-Glycerol 3-phosphate <=> Glycerol. ATP + Glycerol <=> ADP + sn-Glycerol 3-phosphate (R00847, EC 2.7.1.30). Catalysed by glycerol kinase: Tsac_0494, Tsac_1204.
- sn-Glycerol 3-phosphate <=> Glycerone phosphate. sn-Glycerol 3-phosphate + FAD <=> Glycerone phosphate + FADH2 (R00848, EC 1.1.5.3). Catalysed by glycerol-3-phosphate dehydrogenase: Tsac_0493, Tsac_1205.
- sn-Glycerol 3-phosphate <=> 1-Acyl-sn-glycerol 3-phosphate. Acyl phosphate + sn-Glycerol 3-phosphate <=> 1-Acyl-sn-glycerol 3-phosphate + Orthophosphate (R12241, EC 2.3.1.275). Catalysed by acyl phosphate:glycerol-3-phosphate acyltransferase: Tsac_1198, Tsac_1595.
- 1,2-Diacyl-sn-glycerol <=> Phosphatidate. ATP + 1,2-Diacyl-sn-glycerol <=> ADP + Phosphatidate (R02240, EC 2.7.1.107). Catalysed by diacylglycerol kinase (ATP): Tsac_2045.
- 1,2-Diacyl-sn-glycerol <=> 3-D-Glucosyl-1,2-diacylglycerol. UDP-glucose + 1,2-Diacyl-sn-glycerol <=> UDP + 3-D-Glucosyl-1,2-diacylglycerol (R02689, EC 2.4.1.315). Catalysed by processive 1,2-diacylglycerol beta-glucosyltransferase: Tsac_0789.
- 3-D-Glucosyl-1,2-diacylglycerol <=> Diglucosyldiacylglycerol. 3-D-Glucosyl-1,2-diacylglycerol + UDP-glucose <=> Diglucosyldiacylglycerol + UDP (R04377, EC 2.4.1.315). Catalysed by processive 1,2-diacylglycerol beta-glucosyltransferase: Tsac_0789.
- N-Acetyl-D-glucosamine 6-phosphate <=> D-Glucosamine 6-phosphate. N-Acetyl-D-glucosamine 6-phosphate + H2O <=> D-Glucosamine 6-phosphate + Acetate (R02059, EC 3.5.1.25). Catalysed by N-acetylglucosamine-6-phosphate deacetylase: Tsac_0011.
- N-Acetyl-D-glucosamine 6-phosphate <=> N-Acetyl-D-mannosamine 6-phosphate (R02087, EC 5.1.3.9). Catalysed by N-acylglucosamine-6-phosphate 2-epimerase: Tsac_2299.
- N-Acetyl-D-glucosamine 6-phosphate <=> N-Acetylmuramic acid 6-phosphate. (R)-Lactate + N-Acetyl-D-glucosamine 6-phosphate <=> N-Acetylmuramic acid 6-phosphate + H2O (R08555, EC 4.2.1.126). Catalysed by N-acetylmuramic acid 6-phosphate etherase: Tsac_0105.
- Lactosylceramide <=> Globotriaosylceramide. H2O + Globotriaosylceramide <=> D-Galactose + Lactosylceramide (R05961, EC 3.2.1.22). Catalysed by alpha-galactosidase: Tsac_0697.
- 5-Dehydro-4-deoxy-D-glucuronate <=> (4S)-4,6-Dihydroxy-2,5-dioxohexanoate (R04383, EC 5.3.1.17). Catalysed by 4-deoxy-L-threo-5-hexosulose-uronate ketol-isomerase: Tsac_0144.
- CDP-diacylglycerol <=> Phosphatidylglycerophosphate. CDP-diacylglycerol + sn-Glycerol 3-phosphate <=> CMP + Phosphatidylglycerophosphate (R01801, EC 2.7.8.5). Catalysed by CDP-diacylglycerol---glycerol-3-phosphate 3-phosphatidyltransferase: Tsac_1844.
- Phosphatidylglycerophosphate <=> Phosphatidylglycerol. Phosphatidylglycerophosphate + H2O <=> Phosphatidylglycerol + Orthophosphate (R02029, EC 3.1.3.27). Catalysed by phosphatidylglycerophosphatase: Tsac_1960.
- CDP-diacylglycerol + Phosphatidylglycerol <=> Cardiolipin. Phosphatidylglycerol + CDP-diacylglycerol <=> Cardiolipin + CMP (R02030, EC 2.7.8.41). Catalysed by cardiolipin synthase (CMP-forming): Tsac_1490.
- D-Glucose 6-phosphate <=> D-Glucose. ATP + D-Glucose <=> ADP + D-Glucose 6-phosphate (R00299, EC 2.7.1.2). Catalysed by glucokinase: Tsac_0634, Tsac_1255, Tsac_2297.
- D-Glucose 6-phosphate <=> D-Fructose 6-phosphate (R00771, EC 5.3.1.9). Catalysed by glucose-6-phosphate isomerase: Tsac_1393.
- Lactosylceramide <=> Glucosylceramide. Lactosylceramide + H2O <=> Glucosylceramide + D-Galactose (R03355, EC 3.2.1.23). Catalysed by beta-galactosidase: Tsac_0148, Tsac_2322.
- L-Fuculose 1-phosphate <=> Glycerone phosphate. L-Fuculose 1-phosphate <=> Glycerone phosphate + (S)-Lactaldehyde (R02262, EC 4.1.2.17). Catalysed by L-fuculose-phosphate aldolase: Tsac_0227.
- Nitroalkane <=> Nitrite. Ethylnitronate + Oxygen + Reduced FMN <=> Acetaldehyde + Nitrite + FMN + H2O (R00025, EC 1.13.12.16). Catalysed by nitronate monooxygenase: Tsac_0690.
- 4-Hydroxy-2-oxoglutarate <=> Glyoxylate. 4-Hydroxy-2-oxoglutarate <=> Pyruvate + Glyoxylate (R00470, EC 4.1.3.42). Catalysed by 2-dehydro-3-deoxyphosphogluconate aldolase / (4S)-4-hydroxy-2-oxoglutarate aldolase: Tsac_0268.
- L-Asparagine <=> L-Aspartate. L-Asparagine + H2O <=> L-Aspartate + Ammonia (R00485, EC 3.5.1.1). Catalysed by L-asparaginase: Tsac_2171.
- L-Asparagine <=> L-Aspartate. ATP + L-Aspartate + L-Glutamine + H2O <=> AMP + Diphosphate + L-Asparagine + L-Glutamate (R00578, EC 6.3.5.4). Catalysed by asparagine synthase (glutamine-hydrolysing): Tsac_2210, Tsac_2392.
- ITP <=> IMP. ITP + H2O <=> IMP + Diphosphate (R00720, EC 3.6.1.66). Catalysed by XTP/dITP diphosphohydrolase: Tsac_2550.
- ITP <=> IDP. ATP + IDP <=> ADP + ITP (R00722, EC 2.7.4.6). Catalysed by nucleoside-diphosphate kinase: Tsac_1482.
- Ethanol <=> Acetaldehyde. Ethanol + NAD+ <=> Acetaldehyde + NADH + H+ (R00754, EC 1.1.1.1). Catalysed by alcohol dehydrogenase: Tsac_1049; acetaldehyde dehydrogenase / alcohol dehydrogenase: Tsac_0416.
- D-Sorbitol <=> D-Fructose. D-Sorbitol + NAD+ <=> D-Fructose + NADH + H+ (R00875, EC 1.1.1.14). Catalysed by L-iditol 2-dehydrogenase: Tsac_0218.
- Dolichyl phosphate D-mannose <=> GDP-mannose + Dolichyl phosphate. GDP-mannose + Dolichyl phosphate <=> GDP + Dolichyl phosphate D-mannose (R01009, EC 2.4.1.83). Catalysed by dolichol-phosphate mannosyltransferase: Tsac_0889.
- ADP-ribose <=> D-Ribose 5-phosphate. ADP-ribose + H2O <=> AMP + D-Ribose 5-phosphate (R01054, EC 3.6.1.13, 3.6.1.-). Catalysed by ADP-ribose diphosphatase: Tsac_0601, Tsac_1911.
- Butanal <=> Butanoyl-CoA. Butanal + CoA + NAD+ <=> Butanoyl-CoA + NADH + H+ (R01172, EC 1.2.1.10). Catalysed by acetaldehyde dehydrogenase / alcohol dehydrogenase: Tsac_0416.
- Butanoylphosphate <=> Butanoyl-CoA. Butanoyl-CoA + Orthophosphate <=> CoA + Butanoylphosphate (R01174, EC 2.3.1.19). Catalysed by phosphate butyryltransferase: Tsac_2183.
- O-Acetyl-L-homoserine <=> L-Homocysteine. O-Acetyl-L-homoserine + Hydrogen sulfide <=> L-Homocysteine + Acetate (R01287, EC 2.5.1.49). Catalysed by O-acetylhomoserine (thiol)-lyase: Tsac_1320, Tsac_1660.
- 1,4-beta-D-Xylan <=> D-Xylose. D-Xylose + 1,4-beta-D-Xylan <=> 1,4-beta-D-Xylan + H2O (R01433, EC 3.2.1.37). Catalysed by xylan 1,4-beta-xylosidase: Tsac_1452; xylan 1,4-beta-xylosidase: Tsac_1451.
- D-Xylose <=> D-Xylulose (R01432, EC 5.3.1.5). Catalysed by xylose isomerase: Tsac_0277.
- Cob(I)alamin <=> Cobamide coenzyme. ATP + Cob(I)alamin <=> Triphosphate + Cobamide coenzyme (R01492, EC 2.5.1.17). Catalysed by cob(I)alamin adenosyltransferase: Tsac_1520.
- Deoxycytidine <=> dCMP. dCMP + H2O <=> Deoxycytidine + Orthophosphate (R01664, EC 3.1.3.5). Catalysed by 5'/3'-nucleotidase: Tsac_1882; 2',3'-cyclic-nucleotide 2'-phosphodiesterase / 3'-nucleotidase / 5'-nucleotidase: Tsac_0104.
- Butanoylphosphate <=> Butanoic acid. ATP + Butanoic acid <=> ADP + Butanoylphosphate (R01688, EC 2.7.2.7). Catalysed by butyrate kinase: Tsac_2181.
- (R)-S-Lactoylglutathione <=> (R)-Lactate. (R)-S-Lactoylglutathione + H2O <=> Glutathione + (R)-Lactate (R01736, EC 3.1.2.6). Catalysed by hydroxyacylglutathione hydrolase: Tsac_1698.
- O-Acetyl-L-homoserine <=> L-Homoserine. Acetyl-CoA + L-Homoserine <=> CoA + O-Acetyl-L-homoserine (R01776, EC 2.3.1.31). Catalysed by homoserine O-succinyltransferase/O-acetyltransferase: Tsac_1315.
- O-Acetyl-L-homoserine <=> L-Homocysteine. O-Acetyl-L-homoserine + Thiosulfate + Thioredoxin + H+ <=> L-Homocysteine + Sulfite + Thioredoxin disulfide + Acetate (R02026). Catalysed by O-acetylhomoserine (thiol)-lyase: Tsac_1320, Tsac_1660.
- Nicotinamide-beta-riboside <=> Nicotinamide. Nicotinamide-beta-riboside + Orthophosphate <=> Nicotinamide + alpha-D-Ribose 1-phosphate (R02294, EC 2.4.2.1). Catalysed by purine-nucleoside phosphorylase: Tsac_2472.
- Nicotinamide-beta-riboside <=> Nicotinamide D-ribonucleotide. Nicotinamide D-ribonucleotide + H2O <=> Nicotinamide-beta-riboside + Orthophosphate (R02323, EC 3.1.3.5). Catalysed by 5'/3'-nucleotidase: Tsac_1882; 2',3'-cyclic-nucleotide 2'-phosphodiesterase / 3'-nucleotidase / 5'-nucleotidase: Tsac_0104.
- Nicotinamide D-ribonucleotide <=> NAD+. ATP + Nicotinamide D-ribonucleotide <=> Diphosphate + NAD+ (R00137, EC 2.7.7.18). Catalysed by nicotinate-nucleotide adenylyltransferase: Tsac_2103.
- Propane-1,2-diol <=> Propanal. Propane-1,2-diol <=> Propanal + H2O (R02376, EC 4.2.1.28). Catalysed by propanediol dehydratase large subunit: Tsac_0226; propanediol dehydratase medium subunit: Tsac_0225; propanediol dehydratase small subunit: Tsac_0224.
- L-Rhamnose <=> L-Rhamnulose (R02437, EC 5.3.1.14). Catalysed by L-rhamnose isomerase: Tsac_0209.
- L-Rhamnulose <=> L-Rhamnulose 1-phosphate. ATP + L-Rhamnulose <=> ADP + L-Rhamnulose 1-phosphate (R03014, EC 2.7.1.5). Catalysed by rhamnulokinase: Tsac_0208.
- Deoxycytidine <=> Deoxyuridine. Deoxycytidine + H2O <=> Deoxyuridine + Ammonia (R02485, EC 3.5.4.5). Catalysed by cytidine deaminase: Tsac_0037.
- Deoxyuridine <=> dUMP. ATP + Deoxyuridine <=> ADP + dUMP (R02099, EC 2.7.1.21). Catalysed by thymidine kinase: Tsac_0324.
- Deoxyuridine <=> dUMP. dUMP + H2O <=> Deoxyuridine + Orthophosphate (R02102, EC 3.1.3.5). Catalysed by 5'/3'-nucleotidase: Tsac_1882; 2',3'-cyclic-nucleotide 2'-phosphodiesterase / 3'-nucleotidase / 5'-nucleotidase: Tsac_0104.
- Deoxyuridine <=> Uracil. Deoxyuridine + Orthophosphate <=> Uracil + 2-Deoxy-D-ribose 1-phosphate (R02484, EC 2.4.2.2, 2.4.2.3, 2.4.2.1). Catalysed by pyrimidine-nucleoside phosphorylase: Tsac_0035; uridine phosphorylase: Tsac_1119; purine-nucleoside phosphorylase: Tsac_2472.
- beta-D-Fructose 6-phosphate <=> alpha-D-Glucose 6-phosphate. alpha-D-Glucose 6-phosphate <=> beta-D-Fructose 6-phosphate (R02740, EC 5.3.1.9). Catalysed by glucose-6-phosphate isomerase: Tsac_1393.
- 2-Deoxy-D-ribose 1-phosphate <=> 2-Deoxy-D-ribose 5-phosphate (R02749, EC 5.4.2.7). Catalysed by phosphopentomutase: Tsac_0036.
- 2-Deoxy-D-ribose 5-phosphate <=> D-Glyceraldehyde 3-phosphate. 2-Deoxy-D-ribose 5-phosphate <=> D-Glyceraldehyde 3-phosphate + Acetaldehyde (R01066, EC 4.1.2.4). Catalysed by deoxyribose-phosphate aldolase: Tsac_2043.
- 3-Oxoacyl-[acyl-carrier protein] <=> (3R)-3-Hydroxyacyl-[acyl-carrier protein]. (3R)-3-Hydroxyacyl-[acyl-carrier protein] + NADP+ <=> 3-Oxoacyl-[acyl-carrier protein] + NADPH + H+ (R02767, EC 1.1.1.100). Catalysed by 3-oxoacyl-[acyl-carrier protein] reductase: Tsac_0623, Tsac_1753.
- (3R)-3-Hydroxyacyl-[acyl-carrier protein] <=> trans-2,3-Dehydroacyl-[acyl-carrier protein]. (3R)-3-Hydroxyacyl-[acyl-carrier protein] <=> trans-2,3-Dehydroacyl-[acyl-carrier protein] + H2O (R10208, EC 4.2.1.59). Catalysed by 3-hydroxyacyl-[acyl-carrier-protein] dehydratase: Tsac_0293.
- UDP-N-acetylmuramoyl-L-alanine <=> UDP-N-acetylmuramoyl-L-alanyl-D-glutamate. ATP + UDP-N-acetylmuramoyl-L-alanine + D-Glutamate <=> ADP + Orthophosphate + UDP-N-acetylmuramoyl-L-alanyl-D-glutamate (R02783, EC 6.3.2.9). Catalysed by UDP-N-acetylmuramoylalanine--D-glutamate ligase: Tsac_1567.
- UDP-N-acetylmuramoyl-L-alanyl-gamma-D-glutamyl-L-lysine <=> UDPMurNAc(oyl-L-Ala-D-gamma-Glu-L-Lys-D-Ala-D-Ala). ATP + UDP-N-acetylmuramoyl-L-alanyl-gamma-D-glutamyl-L-lysine + D-Alanyl-D-alanine <=> ADP + Orthophosphate + UDPMurNAc(oyl-L-Ala-D-gamma-Glu-L-Lys-D-Ala-D-Ala) (R04573, EC 6.3.2.10). Catalysed by UDP-N-acetylmuramoyl-tripeptide--D-alanyl-D-alanine ligase: Tsac_1565.
- UDPMurNAc(oyl-L-Ala-D-gamma-Glu-L-Lys-D-Ala-D-Ala) <=> MurAc(oyl-L-Ala-D-gamma-Glu-L-Lys-D-Ala-D-Ala)-diphospho-undecaprenol. UDPMurNAc(oyl-L-Ala-D-gamma-Glu-L-Lys-D-Ala-D-Ala) + di-trans,poly-cis-Undecaprenyl phosphate <=> UMP + MurAc(oyl-L-Ala-D-gamma-Glu-L-Lys-D-Ala-D-Ala)-diphospho-undecaprenol (R05629, EC 2.7.8.13). Catalysed by phospho-N-acetylmuramoyl-pentapeptide-transferase: Tsac_1566.
- MurAc(oyl-L-Ala-D-gamma-Glu-L-Lys-D-Ala-D-Ala)-diphospho-undecaprenol <=> Undecaprenyl-diphospho-N-acetylmuramoyl-(N-acetylglucosamine)-L-alanyl-gamma-D-glutamyl-L-lysyl-D-alanyl-D-alanine. MurAc(oyl-L-Ala-D-gamma-Glu-L-Lys-D-Ala-D-Ala)-diphospho-undecaprenol + UDP-N-acetyl-alpha-D-glucosamine <=> Undecaprenyl-diphospho-N-acetylmuramoyl-(N-acetylglucosamine)-L-alanyl-gamma-D-glutamyl-L-lysyl-D-alanyl-D-alanine + UDP (R05662, EC 2.4.1.227). Catalysed by UDP-N-acetylglucosamine--N-acetylmuramyl-(pentapeptide) pyrophosphoryl-undecaprenol N-acetylglucosamine transferase: Tsac_1569.
- Undecaprenyl-diphospho-N-acetylmuramoyl-(N-acetylglucosamine)-L-alanyl-gamma-D-glutamyl-L-lysyl-D-alanyl-D-alanine <=> Undecaprenyl-diphospho-N-acetylmuramoyl-(N-acetylglucosamine)-L-alanyl-D-isoglutaminyl-L-lysyl-D-alanyl-D-alanine. ATP + Undecaprenyl-diphospho-N-acetylmuramoyl-(N-acetylglucosamine)-L-alanyl-gamma-D-glutamyl-L-lysyl-D-alanyl-D-alanine + Ammonia <=> ADP + Orthophosphate + Undecaprenyl-diphospho-N-acetylmuramoyl-(N-acetylglucosamine)-L-alanyl-D-isoglutaminyl-L-lysyl-D-alanyl-D-alanine (R05030, EC 6.3.5.13). Catalysed by lipid II isoglutaminyl synthase (glutamine-hydrolysing): Tsac_0557; lipid II isoglutaminyl synthase (glutamine-hydrolysing): Tsac_0558.
- XTP <=> Xanthosine 5'-phosphate. XTP + H2O <=> Xanthosine 5'-phosphate + Diphosphate (R02720, EC 3.6.1.66). Catalysed by XTP/dITP diphosphohydrolase: Tsac_2550.
- Pantetheine <=> Pantetheine 4'-phosphate. ATP + Pantetheine <=> ADP + Pantetheine 4'-phosphate (R02971, EC 2.7.1.33). Catalysed by type III pantothenate kinase: Tsac_0947.
- 3-Mercaptolactate <=> Mercaptopyruvate. 3-Mercaptolactate + NAD+ <=> Mercaptopyruvate + NADH + H+ (R03104, EC 1.1.1.27). Catalysed by L-lactate dehydrogenase: Tsac_0179.
- UDP-N-acetylmuramoyl-L-alanine <=> UDP-N-acetylmuramate. ATP + UDP-N-acetylmuramate + L-Alanine <=> ADP + Orthophosphate + UDP-N-acetylmuramoyl-L-alanine (R03193, EC 6.3.2.8). Catalysed by UDP-N-acetylmuramate--alanine ligase: Tsac_0732.
- 2-Carboxy-2,5-dihydro-5-oxofuran-2-acetate <=> 2-Oxo-2,3-dihydrofuran-5-acetate. 2-Carboxy-2,5-dihydro-5-oxofuran-2-acetate <=> 2-Oxo-2,3-dihydrofuran-5-acetate + CO2 (R03470, EC 4.1.1.44). Catalysed by 4-carboxymuconolactone decarboxylase: Tsac_1402.
- 2',3'-Cyclic AMP <=> 3'-AMP. 2',3'-Cyclic AMP + H2O <=> 3'-AMP (R03537, EC 3.1.4.16). Catalysed by 2',3'-cyclic-nucleotide 2'-phosphodiesterase / 3'-nucleotidase / 5'-nucleotidase: Tsac_0104; 2',3'-cyclic-nucleotide 2'-phosphodiesterase: Tsac_1854.
- 3'-AMP <=> Adenosine. 3'-AMP + H2O <=> Adenosine + Orthophosphate (R01562, EC 3.1.3.6). Catalysed by 5'/3'-nucleotidase: Tsac_1882; 2',3'-cyclic-nucleotide 2'-phosphodiesterase / 3'-nucleotidase / 5'-nucleotidase: Tsac_0104.
- 2',3'-Cyclic UMP <=> 3'-UMP. 2',3'-Cyclic UMP + H2O <=> 3'-UMP (R03538, EC 3.1.4.16). Catalysed by 2',3'-cyclic-nucleotide 2'-phosphodiesterase / 3'-nucleotidase / 5'-nucleotidase: Tsac_0104; 2',3'-cyclic-nucleotide 2'-phosphodiesterase: Tsac_1854.
- 3'-UMP <=> Uridine. 3'-UMP + H2O <=> Uridine + Orthophosphate (R01877, EC 3.1.3.6). Catalysed by 5'/3'-nucleotidase: Tsac_1882; 2',3'-cyclic-nucleotide 2'-phosphodiesterase / 3'-nucleotidase / 5'-nucleotidase: Tsac_0104.
- Carbamate <=> Carbamoyl phosphate. ATP + Carbamate <=> ADP + Carbamoyl phosphate (R01395, EC 2.7.2.2, 6.3.5.5). Catalysed by carbamate kinase: Tsac_0770, Tsac_2625; carbamoyl-phosphate synthase large subunit: Tsac_0807; carbamoyl-phosphate synthase small subunit: Tsac_0806.
- D-Allose 6-phosphate <=> D-Allulose 6-phosphate (R09030, EC 5.3.1.6). Catalysed by ribose 5-phosphate isomerase B: Tsac_0317.
- L-Selenocysteine <=> L-Alanine + Hydrogen selenide. L-Selenocysteine + Reduced acceptor <=> Hydrogen selenide + L-Alanine + Acceptor (R03599, EC 4.4.1.16). Catalysed by cysteine desulfurase / selenocysteine lyase: Tsac_0396.
- Glutaminyl-tRNA <=> L-Glutamyl-tRNA(Gln). Glutaminyl-tRNA + L-Glutamate + Orthophosphate + ADP <=> L-Glutamyl-tRNA(Gln) + L-Glutamine + ATP + H2O (R03905, EC 6.3.5.7). Catalysed by aspartyl-tRNA(Asn)/glutamyl-tRNA(Gln) amidotransferase subunit A: Tsac_2559; aspartyl-tRNA(Asn)/glutamyl-tRNA(Gln) amidotransferase subunit B: Tsac_2558; aspartyl-tRNA(Asn)/glutamyl-tRNA(Gln) amidotransferase subunit C: Tsac_2560.
- L-Glutamyl-tRNA(Gln) <=> L-Glutamate. ATP + L-Glutamate + tRNA(Gln) <=> AMP + Diphosphate + L-Glutamyl-tRNA(Gln) (R03651, EC 6.1.1.24). Catalysed by nondiscriminating glutamyl-tRNA synthetase: Tsac_0989.
- 2',3'-Cyclic CMP <=> 3'-CMP. 2',3'-Cyclic CMP + H2O <=> 3'-CMP (R03929, EC 3.1.4.16). Catalysed by 2',3'-cyclic-nucleotide 2'-phosphodiesterase / 3'-nucleotidase / 5'-nucleotidase: Tsac_0104; 2',3'-cyclic-nucleotide 2'-phosphodiesterase: Tsac_1854.
- 3'-CMP <=> Cytidine. 3'-CMP + H2O <=> Cytidine + Orthophosphate (R02370, EC 3.1.3.6). Catalysed by 5'/3'-nucleotidase: Tsac_1882; 2',3'-cyclic-nucleotide 2'-phosphodiesterase / 3'-nucleotidase / 5'-nucleotidase: Tsac_0104.
- alpha-D-Galactosyl-(1->4)-beta-D-galactosyl-(1->4)-beta-D-glucosyl-(1<->1)-ceramide <=> Lactosylceramide. alpha-D-Galactosyl-(1->4)-beta-D-galactosyl-(1->4)-beta-D-glucosyl-(1<->1)-ceramide + H2O <=> D-Galactose + Lactosylceramide (R03618, EC 3.2.1.22). Catalysed by alpha-galactosidase: Tsac_0697.
- Phenylpropanoate <=> trans-Cinnamate. Phenylpropanoate + NAD+ <=> trans-Cinnamate + NADH + H+ (R02252, EC 1.3.1.31). Catalysed by 2-enoate reductase: Tsac_0256.
- Selenohomocysteine <=> L-Selenomethionine. Selenohomocysteine + 5-Methyltetrahydropteroyltri-L-glutamate <=> L-Selenomethionine + Tetrahydropteroyltri-L-glutamate (R09365, EC 2.1.1.13). Catalysed by 5-methyltetrahydrofolate--homocysteine methyltransferase: Tsac_1397.
- L-Selenomethionine <=> Selenomethionyl-tRNA(Met). ATP + L-Selenomethionine + tRNA(Met) <=> AMP + Diphosphate + Selenomethionyl-tRNA(Met) (R04773, EC 6.1.1.10). Catalysed by methionyl-tRNA synthetase: Tsac_0653.
- 2',3'-Cyclic GMP <=> Guanosine 3'-phosphate. 2',3'-Cyclic GMP + H2O <=> Guanosine 3'-phosphate (R05135, EC 3.1.4.16). Catalysed by 2',3'-cyclic-nucleotide 2'-phosphodiesterase / 3'-nucleotidase / 5'-nucleotidase: Tsac_0104; 2',3'-cyclic-nucleotide 2'-phosphodiesterase: Tsac_1854.
- Guanosine 3'-phosphate <=> Guanosine. Guanosine 3'-phosphate + H2O <=> Guanosine + Orthophosphate (R02148, EC 3.1.3.6). Catalysed by 5'/3'-nucleotidase: Tsac_1882; 2',3'-cyclic-nucleotide 2'-phosphodiesterase / 3'-nucleotidase / 5'-nucleotidase: Tsac_0104.
- trans-3-Chloroallyl aldehyde <=> trans-3-Chloro-2-propene-1-ol. trans-3-Chloro-2-propene-1-ol + NAD+ <=> trans-3-Chloroallyl aldehyde + NADH + H+ (R05233, EC 1.1.1.1). Catalysed by alcohol dehydrogenase: Tsac_1049; acetaldehyde dehydrogenase / alcohol dehydrogenase: Tsac_0416.
- cis-3-Chloroallyl aldehyde <=> cis-3-Chloro-2-propene-1-ol. cis-3-Chloro-2-propene-1-ol + NAD+ <=> cis-3-Chloroallyl aldehyde + NADH + H+ (R05234, EC 1.1.1.1). Catalysed by alcohol dehydrogenase: Tsac_1049; acetaldehyde dehydrogenase / alcohol dehydrogenase: Tsac_0416.
- Cobalt-precorrin 3 <=> Cobalt-precorrin 4. Cobalt-precorrin 3 + S-Adenosyl-L-methionine <=> Cobalt-precorrin 4 + S-Adenosyl-L-homocysteine (R05809, EC 2.1.1.131). Catalysed by precorrin-3B C17-methyltransferase / cobalt-factor III methyltransferase: Tsac_2638.
- L-Allothreonine <=> Glycine. L-Allothreonine <=> Glycine + Acetaldehyde (R06171, EC 4.1.2.48). Catalysed by threonine aldolase: Tsac_0783.
- (R)-Lipoate <=> Lipoyl-AMP. ATP + (R)-Lipoate <=> Diphosphate + Lipoyl-AMP (R07770, EC 6.3.1.20). Catalysed by lipoate---protein ligase: Tsac_2348.
- Linamarin <=> Acetone cyanohydrin. Linamarin + H2O <=> Acetone cyanohydrin + beta-D-Glucose (R10040, EC 3.2.1.21). Catalysed by beta-glucosidase: Tsac_0339, Tsac_2208.
- (S)-2-Aminobutanoate <=> 2-Oxobutanoate. (S)-2-Aminobutanoate + 2-Oxoglutarate <=> 2-Oxobutanoate + L-Glutamate (R10991, EC 2.6.1.42). Catalysed by branched-chain amino acid aminotransferase: Tsac_2083.
- (R)-Lipoate <=> Enzyme N6-(lipoyl)lysine. ATP + (R)-Lipoate + [Lipoyl-carrier protein]-L-lysine <=> Protein N6-(lipoyl)lysine + AMP + Diphosphate (R11143, EC 6.3.1.20). Catalysed by lipoate---protein ligase: Tsac_2348.
- Dextran <=> Isomaltose (R11309, EC 3.2.1.11). Catalysed by dextranase: Tsac_2300.
- Acyl-[acyl-carrier protein] <=> Acyl phosphate. Acyl-[acyl-carrier protein] + Orthophosphate <=> Acyl phosphate + Acyl-carrier protein (R12240, EC 2.3.1.274). Catalysed by phosphate acyltransferase: Tsac_1749.
- (R)-Lipoate <=> Lipoylprotein. ATP + (R)-Lipoate + Glycine cleavage system H <=> Lipoylprotein + AMP + Diphosphate (R12433, EC 6.3.1.20). Catalysed by lipoate---protein ligase: Tsac_2348.
- Dihydrolipoate <=> Dihydrolipoyl-AMP. ATP + Dihydrolipoate <=> Dihydrolipoyl-AMP + Diphosphate (R12434). Catalysed by lipoate---protein ligase: Tsac_2348.
- Daidzin <=> Daidzein. Daidzin + H2O <=> Daidzein + beta-D-Glucose (R13051, EC 3.2.1.21). Catalysed by beta-glucosidase: Tsac_0339, Tsac_2208.
- Acyl-[acyl-carrier protein] + Malonyl-[acyl-carrier protein] <=> 3-Oxoacyl-[acyl-carrier protein] + CO2 + Acyl-carrier protein (R02768, EC 2.3.1.179). Catalysed by 3-oxoacyl-[acyl-carrier-protein] synthase II: Tsac_1755.

Other genes on the map
- Tsac_1419: ATP synthase subunit a [K02108]
- Tsac_1421: ATP synthase subunit b [K02109]
- Tsac_1420: ATP synthase subunit c [K02110]
- Tsac_1423: ATP synthase subunit alpha [K02111; EC 7.1.2.2, 7.2.2.1]
- Tsac_1425: ATP synthase subunit beta [K02112; EC 7.1.2.2, 7.2.2.1]
- Tsac_1422: ATP synthase subunit delta [K02113]
- Tsac_1426: ATP synthase epsilon chain [K02114]
- Tsac_1424: ATP synthase gamma chain [K02115]
- Tsac_1631: Glucosamine-6-phosphate deaminase [K02564; EC 3.5.99.6]
- Tsac_1529: FAD-dependent pyridine nucleotide-disulfide oxidoreductase [K03885; EC 1.6.5.9]
- Tsac_1247: penicillin-binding protein transpeptidase [K05364]
- Tsac_0126: penicillin-binding protein, 1A family [K05366; EC 2.4.99.28, 3.4.16.4]
- Tsac_2391: penicillin-binding protein, 1A family [K05366; EC 2.4.99.28, 3.4.16.4]
- Tsac_1970: penicillin-binding protein transpeptidase [K05515; EC 3.4.16.4]
- Tsac_2119: penicillin-binding protein 2 [K05515; EC 3.4.16.4]
- Tsac_1892: peptidase S11 D-alanyl-D-alanine carboxypeptidase 1 [K07258; EC 3.4.16.4]
- Tsac_1907: peptidase S11 D-alanyl-D-alanine carboxypeptidase 1 [K07258; EC 3.4.16.4]
- Tsac_2098: peptidase S11 D-alanyl-D-alanine carboxypeptidase 1 [K07258; EC 3.4.16.4]
- Tsac_1305: penicillin-binding protein transpeptidase [K08384]
- Tsac_1563: stage V sporulation protein D [K08384]

The pathway described above: Metabolic pathways - Thermoanaerobacterium saccharolyticum
KEGG pathway tsh01100

Modules complete in this genome
- Valine/isoleucine biosynthesis, pyruvate => valine / 2-oxobutanoate => isoleucine (M00019)
- Cysteine biosynthesis, serine => cysteine (M00021)
- Shikimate pathway, phosphoenolpyruvate + erythrose-4P => chorismate (M00022)
- Tryptophan biosynthesis, chorismate => tryptophan (M00023)
- Ornithine biosynthesis, glutamate => ornithine (M00028)
- Adenine ribonucleotide biosynthesis, IMP => ADP,ATP (M00049)
- Guanine ribonucleotide biosynthesis, IMP => GDP,GTP (M00050)
- Pyrimidine ribonucleotide biosynthesis, UMP => UDP/UTP,CDP/CTP (M00052)
- beta-Oxidation, acyl-CoA synthesis (M00086)
- Polyamine biosynthesis, arginine => agmatine => putrescine => spermidine (M00133)
- Glucuronate degradation, glucuronate => pyruvate + glyceraldehyde-3P (M00061)
- C1-unit interconversion, prokaryotes (M00140)
- Glycolysis, core module involving three-carbon compounds (M00002)
- PRPP biosynthesis, ribose-5P => PRPP (M00005)
- Glycolysis (Embden-Meyerhof pathway), glucose => pyruvate (M00001)
- NAD biosynthesis, aspartate => quinolinate => NAD (M00115)
- Pentose phosphate pathway, non-oxidative phase, fructose-6P => ribose-5P (M00007)
- Proline biosynthesis, glutamate => proline (M00015)
- Lysine biosynthesis, succinyl-DAP pathway, aspartate => lysine (M00016)
- Threonine biosynthesis, aspartate => homoserine => threonine (M00018)
- Coenzyme A biosynthesis, pantothenate => CoA (M00120)
- UDP-Glc biosynthesis, Glc => UDP-Glc (M00549)
- Glycine cleavage system (M00621)
- UDP-Gal biosynthesis, Gal => UDP-Gal (M00554)
- Galacturonate degradation, bacteria, galacturonate => pyruvate + glyceraldehyde-3P (M00631)
- F-type ATPase, prokaryotes and chloroplasts (M00157)
- Phosphate acetyltransferase-acetate kinase pathway, acetyl-CoA => acetate (M00579)
- Leucine biosynthesis, 2-oxoisovalerate => 2-oxoisocaproate (M00432)
- Fatty acid biosynthesis, elongation (M00083)
- Pyruvate oxidation, pyruvate => acetyl-CoA (M00307)
- Nitrogen fixation, nitrogen => ammonia (M00175)
- Arginine biosynthesis, ornithine => arginine (M00844)
- UDP-GlcNAc biosynthesis, prokaryotes, Fru-6P => UDP-GlcNAc (M00909)
- Pyridoxal phosphate biosynthesis, R5P + glyceraldehyde-3P + glutamine => pyridoxal-P (M00916)
- Thiamine salvage pathway, HMP/HET => TMP (M00899)
- UDP-MurNAc biosynthesis, Fru-6P => UDP-MurNAc (M00995)
- CMP-Leg5Ac7Ac biosynthesis, UDP-BacNAc4NAc => CMP-Leg5Ac7Ac (M01011)
- GDP-Man biosynthesis, Fru-6P => GDP-Man (M01000)

Related pathways
- Glycolysis / Gluconeogenesis; Citrate cycle (TCA cycle); Pentose phosphate pathway; Pentose and glucuronate interconversions; Fructose and mannose metabolism; Galactose metabolism; Ascorbate and aldarate metabolism; Fatty acid biosynthesis; Fatty acid degradation; Oxidative phosphorylation; Arginine biosynthesis; Purine metabolism; Pyrimidine metabolism; Alanine, aspartate and glutamate metabolism; Glycine, serine and threonine metabolism; Monobactam biosynthesis; Cysteine and methionine metabolism; Valine, leucine and isoleucine degradation; Valine, leucine and isoleucine biosynthesis; Lysine biosynthesis; Lysine degradation; Penicillin and cephalosporin biosynthesis; Arginine and proline metabolism; Carbapenem biosynthesis; Histidine metabolism; Tyrosine metabolism; Phenylalanine metabolism; Benzoate degradation; Tryptophan metabolism; Phenylalanine, tyrosine and tryptophan biosynthesis; Novobiocin biosynthesis; beta-Alanine metabolism; Taurine and hypotaurine metabolism; Selenocompound metabolism; Cyanoamino acid metabolism; D-Amino acid metabolism; Glutathione metabolism; Starch and sucrose metabolism; Other glycan degradation; Amino sugar and nucleotide sugar metabolism; Streptomycin biosynthesis; Lipopolysaccharide biosynthesis; O-Antigen nucleotide sugar biosynthesis; O-Antigen repeat unit biosynthesis; Exopolysaccharide biosynthesis; Peptidoglycan biosynthesis; Teichoic acid biosynthesis; Glycerolipid metabolism; Glycerophospholipid metabolism; Sphingolipid metabolism; Pyruvate metabolism; Chloroalkane and chloroalkene degradation; Naphthalene degradation; Aminobenzoate degradation; Glyoxylate and dicarboxylate metabolism; Propanoate metabolism; Styrene degradation; Butanoate metabolism; C5-Branched dibasic acid metabolism; One carbon pool by folate; Methane metabolism; Carbon fixation by Calvin cycle; Other carbon fixation pathways; Thiamine metabolism; Riboflavin metabolism; Vitamin B6 metabolism; Nicotinate and nicotinamide metabolism; Pantothenate and CoA biosynthesis; Biotin metabolism; Lipoic acid metabolism; Folate biosynthesis; Porphyrin metabolism; Terpenoid backbone biosynthesis; Nitrogen metabolism; Sulfur metabolism; Degradation of flavonoids; Biosynthesis of various plant secondary metabolites
